Lactobacillus spicheri strain LP38 (Tjmoutinho/Lactobacillus): Terpenoid backbone biosynthesis
Organism: Levilactobacillus spicheri
9 reactions and 9 genes.
The model file names no subsystems; reactions are grouped by the subsystem or pathway that their identifiers have in BiGG, VMH, KEGG or MetaCyc, so a group may be only a fragment of its pathway.

reaction | equation | compartment | EC | gene rule | PMID
rxn01607_c: ATP:(R)-mevalonate 5-phosphotransferase | ATP + Mevalonic acid <=> ADP + H+ + 5-phosphomevalonate | cytosol | 2.7.1.36 | 216463_._3_._peg_._2383 or 216463_._3_._peg_._809 | -
rxn02322_c: ATP:(R)-5-phosphomevalonate phosphotransferase | ATP + H+ + 5-phosphomevalonate <=> ADP + 5-diphosphomevalonate | cytosol | 2.7.4.2 | 216463_._3_._peg_._2385 | -
rxn00829_c: ATP:(R)-5-diphosphomevalonate carboxy-lyase (adding ATP; isopentenyl-diphosphate-forming) | ATP + 5-diphosphomevalonate => ADP + Phosphate + CO2 + Isopentenyldiphosphate | cytosol | 4.1.1.33 | 216463_._3_._peg_._2384 | -
rxn01486_c: trans,trans-Farnesyl-diphosphate:isopentenyl-diphosphate farnesyltranstransferase | Isopentenyldiphosphate + Farnesyldiphosphate => PPi + H+ + Geranylgeranyl diphosphate | cytosol | 2.5.1.29 | 216463_._3_._peg_._1808 | -
rxn00830_c: Isopentenyl-diphosphate delta3-delta2-isomerase | Isopentenyldiphosphate <=> DMAPP | cytosol | 5.3.3.2 | 216463_._3_._peg_._2386 | -
rxn01213_c: Dimethylallyl-diphosphate:isopentenyl-diphosphate | Isopentenyldiphosphate + DMAPP => PPi + H+ + Geranyldiphosphate | cytosol | 2.5.1.1 | 216463_._3_._peg_._2474 | -
rxn01466_c: Geranyl-diphosphate:isopentenyl-diphosphate geranyltrans-transferase | Isopentenyldiphosphate + Geranyldiphosphate => PPi + H+ + Farnesyldiphosphate | cytosol | 2.5.1.10 | 216463_._3_._peg_._2474 or 216463_._3_._peg_._2474 | -
rxn09345_c: Undecaprenyl diphosphate synthase | 8 Isopentenyldiphosphate + Farnesyldiphosphate <=> 8 PPi + 8 H+ + Bactoprenyl diphosphate | cytosol | 2.5.1.31 | 216463_._3_._peg_._1236 | -
rxn01500_c: (R)-Mevalonate:NAD+ oxidoreductase (CoA-acetylating) | 2 NAD + CoA + Mevalonic acid <=> 2 NADH + 2 H+ + HMG-CoA | cytosol | 1.1.1.88 | 216463_._3_._peg_._254 | -

Genes: 216463_._3_._peg_._1808, 216463_._3_._peg_._2386, 216463_._3_._peg_._2384, 216463_._3_._peg_._2383, 216463_._3_._peg_._809, 216463_._3_._peg_._254, 216463_._3_._peg_._2474, 216463_._3_._peg_._2385, 216463_._3_._peg_._1236